# Cardiolipin Biosynthesis CL(12:0/14:1(9Z)/18:1(11Z)/24:1(9Z)) (SMP0005926, PW006724)

Organism: Saccharomyces cerevisiae
Category: Metabolite Pathway / Metabolic

## Description
The biosynthesis of cardiolipin (CL) begins in the endoplasmic reticulum. Glycerone phosphate interacts with an NADPH resulting in the release of NADP and glycerol 3-phosphate. Glycerol 3-phosphate reacts with glycerol-3-phosphate O-acyltransferase resulting in the release of 1-acyl-sn-glycerol 3-phosphate (lysophosphatidic acid or LysoPA). The resulting compound reacts with an acyl-CoA via lysophosphatidate acyltransferase, resulting in the release of a phosphatidic acid (PA or 1,2-diacyl-sn-glycerol 3-phosphate). Phosphatidic acid is transported to the mitochondrial outer membrane. Once in, it gets transported into the mitochondrial inner membrane. The phosphatidic acid reacts with cytidine triphosphate through a phosphatidate cytidyltransferase resulting in the release of a CDP-diacylglycerol (CDP-DG). The resulting compound reacts with a glycerol 3-phosphate through a CDP-diacylglycerol-glycerol-3-phosphate 3-phosphatidyltransferase resulting in the release of cytidine monophosphate and phosphatidylglycerophosphate (PGP). PGP reacts with phosphatidylglycerophosphatase GEP4 resulting in the release of phosphatidylglycerol (PG). PG reacts with a CDP-DG through a cardiolipin synthase resulting in the release of CL and cytidine monophosphate. Cardiolipin remodelling begins with the removal of an acyl chain to form 1-monolysocardiolipin (1-MLCL) via the lipase Cld1p. This is followed by the enzyme Taz1p transferring an acyl chain from a phospholipid (e.g. phosphatidylcholine) to reform cardiolipin.

## Reactions and transport
1. Hydrogen Ion + Glycerone phosphate + NADPH => NADP + Glycerol 3-phosphate
2. (2E)-Hexadecenoyl-CoA + Glycerol 3-phosphate => Coenzyme A + 1-palmitoylglycerol 3-phosphate; enzyme: Glycerol-3-phosphate O-acyltransferase (GPT2, SCT1)
3. Palmityl-CoA + 1-palmitoylglycerol 3-phosphate => Coenzyme A + PA(12:0/14:1(9Z)); enzyme: oleoyl-CoA: lysophosphatidate acyltransferase (LOA1, ALE1, TGL4, SLC1, TGL5)
4. Transport: PA(12:0/14:1(9Z)) [Mitochondrial Outer Membrane] => PA(12:0/14:1(9Z)) [Inner Membrane]; transporter: Ups1/Mdm35p heterodimer (UPS1, MDM35)
5. Transport: PA(12:0/14:1(9Z)) [Endoplasmic Reticulum] => PA(12:0/14:1(9Z)) [Mitochondrial Outer Membrane]; transporter: ERMES COMPLEX (MMM1, MDM12, MDM10, MDM34)
6. PA(12:0/14:1(9Z)) + Cytidine triphosphate + Hydrogen Ion => CDP-DG(12:0/14:1(9Z)) + Pyrophosphate; enzyme: Phosphatidate cytidylyltransferase (CDS1, TAM41); EC 2.7.7.41
7. CDP-DG(12:0/14:1(9Z)) + Glycerol 3-phosphate => Cytidine monophosphate + PGP(16:0/16:0) + Hydrogen Ion; enzyme: CDP-diacylglycerol--glycerol-3-phosphate 3-phosphatidyltransferase (PGS1); EC 2.7.8.5
8. Water + PGP(16:0/16:0) => PG(16:0/16:0) + Phosphate; enzyme: Phosphatidylglycerophosphatase GEP4, mitochondrial (GEP4); EC 3.1.3.27
9. PG(16:0/16:0) + CDP-DG(18:1(11Z)/24:1(9Z)) => Cytidine monophosphate + Hydrogen Ion + CL(12:0/14:1(9Z)/18:1(11Z)/24:1(9Z)); enzyme: Cardiolipin synthase (CMP-forming) (CRD1); EC 2.7.8.41
10. CL(12:0/14:1(9Z)/18:1(11Z)/24:1(9Z)) => CL(12:0/14:1(9Z)/18:1(11Z)/24:1(9Z)) (the change is not specified)
11. CL(12:0/14:1(9Z)/18:1(11Z)/24:1(9Z)) => 1-MLCL(0:0/16:0/16:0/16:0); enzyme: lipase Cldp1 (CENPK1137D_3078)
12. 1-MLCL(0:0/16:0/16:0/16:0) => 2-MLCL(16:0/16:0/16:0/0:0)
13. 2-MLCL(16:0/16:0/16:0/0:0) => 2-MLCL(16:0/16:0/16:0/0:0) (the change is not specified)
14. 2-MLCL(16:0/16:0/16:0/0:0) => CL(12:0/14:1(9Z)/18:1(11Z)/24:1(9Z)); enzyme: transacylase Taz1p (CENPK1137D_1833)

## Proteins
Glycerol-3-phosphate O-acyltransferase 2 (GPT2, P36148); Glycerol-3-phosphate O-acyltransferase 1 (SCT1, P32784); acyl-CoA:lyso-phospholipid acyltransferase (ALE1, Q08548); Probable 1-acyl-sn-glycerol-3-phosphate acyltransferase (SLC1, P33333); Lipase 4 (TGL4, P36165); Lysophosphatidic acid:oleoyl-CoA acyltransferase 1 (LOA1, Q06508); Lipase 5 (TGL5, Q12043); CDP-diacylglycerol--glycerol-3-phosphate 3-phosphatidyltransferase (PGS1, P25578); Phosphatidate cytidylyltransferase, mitochondrial (TAM41, P53230); Phosphatidylglycerophosphatase GEP4, mitochondrial (GEP4, P38812); Protein UPS1, mitochondrial (UPS1, Q05776); Mitochondrial distribution and morphology protein 34 (MDM34, P53083); Phosphatidate cytidylyltransferase (CDS1, P38221); Mitochondrial distribution and morphology protein 35 (MDM35, O60200); Maintenance of mitochondrial morphology protein 1 (MMM1, P41800); Mitochondrial distribution and morphology protein 10 (MDM10, P18409); Mitochondrial distribution and morphology protein 12 (MDM12, Q92328); Cardiolipin synthase (CMP-forming) (CRD1, Q07560); lipase Cldp1 (CENPK1137D_3078, N1P9W4); transacylase Taz1p (CENPK1137D_1833, N1NWI7)

## Metabolites
(2E)-Hexadecenoyl-CoA; 1-MLCL(0:0/16:0/16:0/16:0); 1-palmitoylglycerol 3-phosphate; 2-MLCL(16:0/16:0/16:0/0:0); CDP-DG(12:0/14:1(9Z)); CDP-DG(18:1(11Z)/24:1(9Z)); CL(12:0/14:1(9Z)/18:1(11Z)/24:1(9Z)); Coenzyme A; Cytidine monophosphate; Cytidine triphosphate; Glycerol 3-phosphate; Glycerone phosphate; Hydrogen Ion; NADP; NADPH; PA(12:0/14:1(9Z)); PG(16:0/16:0); PGP(16:0/16:0); Palmityl-CoA; Phosphate; Pyrophosphate; Water

## References
PMID 8196651, PMID 7961476, PMID 15210723, PMID 7476212, PMID 8789261, PMID 9169874, PMID 11544256, PMID 8196765, PMID 24374639, PMID 7608137, PMID 1332308, PMID 8972579, PMID 8203164